Transport, Outer Membrane Porin in an organism or community that the file does not name
Subsystem of 997 (emmaatlls/git_repository), a genome-scale metabolic model of an organism or community that the file does not name. It holds 7 reactions.
The model file names no subsystems; reactions are grouped by the subsystem or pathway that their identifiers have in BiGG, VMH, KEGG or MetaCyc, so a group may be only a fragment of its pathway.

reaction | equation | compartment | EC | gene rule | PMID
CO2tex: CO2 transport via diffusion (extracellular to periplasm) | CO2 [extracellular space] ⇌ CO2 [periplasm] | several | - | none (spontaneous) | -
H2Otex: H2O transport via diffusion (extracellular to periplasm) | H2O [extracellular space] ⇌ H2O [periplasm] | several | - | none (spontaneous) | -
MEOHtex: Methanol transport via diffusion (extracellular to periplasm) | Methanol [extracellular space] ⇌ Methanol [periplasm] | several | - | none (spontaneous) | -
NH4tex: Ammonia transport via diffusion (extracellular to periplasm) | Ammonium [extracellular space] ⇌ Ammonium [periplasm] | several | - | none (spontaneous) | -
O2tex: Oxygen transport via diffusion (extracellular to periplasm) | O2 [extracellular space] ⇌ O2 [periplasm] | several | - | none (spontaneous) | -
Boundary reactions, extracellular space, both ways: L-alanine-D-glutamate-meso-2,6-diaminoheptanedioate-D-alanine; Glycerol.